A KEGG organism pathway
Organism: Chryseobacterium sp. 6424 (Prokaryotes > Bacteria > Bacteroidota > Chryseobacterium)
The steps and any description are KEGG's general ones. This genome's genes are matched to them by orthology.

Reactions
  1-Acyl-sn-glycerol 3-phosphate => Phosphatidate. Phosphatidate + CoA <=> 1-Acyl-sn-glycerol 3-phosphate + Acyl-CoA (R02241, EC 2.3.1.51). Catalysed by 1-acyl-sn-glycerol-3-phosphate acyltransferase: CO230_09480.
  1,2-Diacyl-sn-glycerol => Phosphatidate. ATP + 1,2-Diacyl-sn-glycerol <=> ADP + Phosphatidate (R02240, EC 2.7.1.107). Catalysed by diacylglycerol kinase (ATP): CO230_06685.
  Digalactosyl-diacylglycerol => 1,2-Diacyl-3-beta-D-galactosyl-sn-glycerol. Digalactosyl-diacylglycerol + H2O <=> 1,2-Diacyl-3-beta-D-galactosyl-sn-glycerol + D-Galactose (R04470, EC 3.2.1.22). Catalysed by alpha-galactosidase: CO230_01260.
  D-Glyceraldehyde <=> D-Glycerate. D-Glyceraldehyde + NAD+ + H2O <=> D-Glycerate + NADH + H+ (R01752, EC 1.2.1.3). Catalysed by aldehyde dehydrogenase (NAD+): CO230_07190.
  Glycerol <=> D-Glyceraldehyde. Glycerol + NADP+ <=> D-Glyceraldehyde + NADPH + H+ (R01041, EC 1.1.1.2). Catalysed by alcohol dehydrogenase (NADP+): CO230_09825.

This pathway is Glycerolipid metabolism - Chryseobacterium sp. 6424.
KEGG pathway chrz00561
Class: Metabolism > Lipid metabolism
